1262836.0 (lanl/friendlyNets): Terpenoid backbone biosynthesis
Organism: Clostridium sp. CAG:75
13 reactions and 9 genes.
The model file names no subsystems; reactions are grouped by the subsystem or pathway that their identifiers have in BiGG, VMH, KEGG or MetaCyc, so a group may be only a fragment of its pathway.

- 2-C-methyl-D-erythritol4-phosphate + NADP ⇌ 1-deoxy-D-xylulose5-phosphate + NADPH + H+ in the cytosol. 1-Deoxy-D-xylulose-5-phosphate isomeroreductase (EC 1.1.1.267), encoded by CCZ55189.1.
- CTP + 2-C-methyl-D-erythritol4-phosphate → PPi + 4--cytidine5-diphospho-2-C-methyl-D-erythritol in the cytosol. CTP: 2-C-Methyl-D-erythritol 4-phosphate cytidylyltransferase (EC 2.7.7.60), encoded by CCZ52122.1.
- 4--cytidine5-diphospho-2-C-methyl-D-erythritol + ATP → ADP + H+ + 2-phospho-4--cytidine5-diphospho-2-C-methyl-D-erythritol in the cytosol. ATP:4-(Cytidine 5'-diphospho)-2-C-methyl-D-erythritol 2-phosphotransferase (EC 2.7.1.148), encoded by CCZ51813.1 or CCZ51812.1.
- 2-phospho-4--cytidine5-diphospho-2-C-methyl-D-erythritol ⇌ 2-C-methyl-D-erythritol2-4-cyclodiphosphate + CMP in the cytosol. 2-Phospho-4-(cytidine 5'-diphospho)-2-C-methyl-D-erythritol CMP-lyase (cyclizing) (EC 4.6.1.12), encoded by CCZ54517.1.
- 2 H+ + 2-C-methyl-D-erythritol2-4-cyclodiphosphate + 2 Reducedferredoxin → H2O + 1-Hydroxy-2-methyl-2-butenyl 4-diphosphate + 2 Oxidizedferredoxin in the cytosol. (E)-4-hydroxy-3-methylbut-2-en-1-yl-diphosphate:oxidized ferredoxinoxidoreductase (hydrating) (EC 1.17.7.1), no gene assigned.
- NADPH + H+ + 1-Hydroxy-2-methyl-2-butenyl 4-diphosphate → H2O + NADP + Isopentenyldiphosphate in the cytosol. isopentenyl-diphosphate:NAD(P)+ oxidoreductase (EC 1.17.1.2), no gene assigned.
- Isopentenyldiphosphate ⇌ DMAPP in the cytosol. Isopentenyl-diphosphate delta3-delta2-isomerase (EC 5.3.3.2), encoded by CCZ52720.1 or CCZ52721.1.
- Isopentenyldiphosphate + DMAPP → PPi + H+ + Geranyldiphosphate in the cytosol. Dimethylallyl-diphosphate:isopentenyl-diphosphate (EC 2.5.1.1), no gene assigned.
- Geranyldiphosphate + Isopentenyldiphosphate → PPi + H+ + Farnesyldiphosphate in the cytosol. Geranyl-diphosphate:isopentenyl-diphosphate geranyltrans-transferase (EC 2.5.1.10), encoded by CCZ55582.1.
- 4 Isopentenyldiphosphate + Farnesyldiphosphate → 4 PPi + 4 H+ + all-trans-Heptaprenyl diphosphate in the cytosol. (2E,6E)-farnesyl-diphosphate:isopentenyl-diphosphate farnesyltranstransferase (adding 4 isopentenyl units) (EC 2.5.1.30), encoded by CCZ53845.1.
- 7 Isopentenyldiphosphate + trans,trans,cis-Geranylgeranyl diphosphate → 7 PPi + 7 H+ + Bactoprenyl diphosphate in the cytosol. (2E,6E)-farnesyl-diphosphate:isopentenyl-diphosphate cistransferase (adding 8 isopentenyl units) (EC 2.5.1.31), no gene assigned.
- Protein C-terminal S-farnesyl-L-cysteine methyl ester + S-Adenosyl-homocysteine → Protein C-terminal S-farnesyl-L-cysteine + S-Adenosyl-L-methionine in the cytosol. S-Adenosyl-L-methionine:protein-C-terminal-S-farnesyl-L-cysteine O-methyltransferase (EC 2.1.1.100), no gene assigned.
- H+ + Methanol + Protein C-terminal S-farnesyl-L-cysteine → H2O + Protein C-terminal S-farnesyl-L-cysteine methyl ester in the cytosol. prenylcycteine methylesterase (EC 3.1.1.-), no gene assigned.

Genes: CCZ55189.1, CCZ52720.1, CCZ52721.1, CCZ54517.1, CCZ51813.1, CCZ51812.1, CCZ52122.1, CCZ55582.1, CCZ53845.1